Folate metabolism in Enterococcus faecalis B1138
Subsystem of AGORA2 Enterococcus faecalis B1138, a genome-scale metabolic model of Enterococcus faecalis B1138, version 2.01. It holds 22 reactions and 15 genes.

reaction | equation | compartment | EC | gene rule | PMID
4-amino-4-deoxychorismate synthase | chorismate + L-glutamine -> 4-amino-4-deoxychorismate + L-glutamate | cytosol | 2.6.1.85 | - | -
4-aminobenzoate synthase | 4-amino-4-deoxychorismate -> 4-Aminobenzoate + H+ + Pyruvate | cytosol | 4.1.3.38 | - | -
dihydropteroate synthase | 2-Amino-4-hydroxy-6-hydroxymethyl-7,8-dihydropteridine + 4-Aminobenzoate -> Dihydropteroate + H2O | cytosol | 2.5.1.15 | SO1_RS17355 | -
dihydrofolate synthase | ATP + Dihydropteroate + L-glutamate -> ADP + 7,8-Dihydrofolate + H+ + phosphate | cytosol | 6.3.2.12 | 1157379.3.2230_11_19.peg | -
dihydrofolate reductase | 7,8-Dihydrofolate + NADP+ <-> Folate + NADPH | cytosol | 1.5.1.3 | SO1_RS09485 | -
Dihydrofolate Reductase | 7,8-Dihydrofolate + H+ + NADPH <-> NADP+ + 5,6,7,8-Tetrahydrofolate | cytosol | 1.5.1.3 | 1157379.3.1050_12.peg or 1157379.3.2905_12.peg | -
TetrahydrofolateL-glutamate gamma-ligase (ADP-forming) | ATP + L-glutamate + 5,6,7,8-Tetrahydrofolate -> ADP + H+ + phosphate + Tetrahydrofolyl-[Glu](2) | cytosol | 6.3.2.17 | 1157379.3.2230_11_19.peg | -
Formate-Tetrahydrofolate Ligase | ATP + Formate + 5,6,7,8-Tetrahydrofolate -> 10-Formyltetrahydrofolate + ADP + phosphate | cytosol | 6.3.2.17 | SO1_RS10185 | -
Folylpolyglutamate Synthetase (10Fthf) | 10-Formyltetrahydrofolate + ATP + 4 L-glutamate -> 10-formyltetrahydrofolate-[Glu](5) + ADP + 3 H2O + H+ + phosphate | cytosol | 6.3.2.17 | SO1_RS15470 and SO1_RS15470 | -
Methenyltetrahydrofolate Cyclohydrolase | H2O + 5,10-Methenyltetrahydrofolate <-> 10-Formyltetrahydrofolate + H+ | cytosol | 3.5.4.9 | SO1_RS10185 or (SO1_RS06495 and SO1_RS06495) | -
dihydropteroate synthase | 2-Amino-4-hydroxy-6-hydroxymethyl-7,8-dihydropteridine diphosphate + 4-Aminobenzoate -> Dihydropteroate + Diphosphate | cytosol | 2.5.1.15 | 1157379.3.2603.peg | -
alkaline phosphatase (Dihydroneopterin) | 7,8-dihydroneopterin 3-triphosphate(4-) + 3 H2O -> Dihydroneopterin + 2 H+ + 3 phosphate | cytosol | 3.1.3.1 | SO1_RS16010 | -
dihydroneopterin aldolase | Dihydroneopterin -> 2-Amino-4-hydroxy-6-hydroxymethyl-7,8-dihydropteridine + glycolaldehyde | cytosol | 4.1.2.25 | 1157379.3.2607_7.peg | -
2-amino-4-hydroxy-6-hydroxymethyldihydropteridine diphosphokinase | 2-Amino-4-hydroxy-6-hydroxymethyl-7,8-dihydropteridine + ATP -> 2-Amino-4-hydroxy-6-hydroxymethyl-7,8-dihydropteridine diphosphate + AMP + H+ | cytosol | 2.7.6.3 | 1157379.3.2606.peg | -
Meso-diaminopimelate D-dehydrogenase | meso-2,6-Diaminoheptanedioate + H2O + NADP+ <-> H+ + L-2-Amino-6-oxopimelate + NADPH + Ammonium | cytosol | 1.4.1.16 | 1157379.3.982.peg | -
5-Formethyltetrahydrofolate Cyclo-Ligase | 5-formyltetrahydrofolate(2-) + ATP -> ADP + 5,10-Methenyltetrahydrofolate + phosphate | cytosol | 6.3.3.2 | SO1_RS14800 | -
Methylenetetrahydrofolate Dehydrogenase (NADP) | 5,10-Methylenetetrahydrofolate + NADP+ <-> 5,10-Methenyltetrahydrofolate + NADPH | cytosol | 1.5.1.5 | SO1_RS06495 and SO1_RS06495 | -
methylenetetrahydrofolate reductase NADPH2 | 5-Methyltetrahydrofolate + NADP+ <-> 2 H+ + 5,10-Methylenetetrahydrofolate + NADPH | cytosol | 1.5.1.20 | - | -
GTP 7, 8-8, 9-Dihydrolase | GTP + H2O -> Formamidopyrimidine nucleoside triphosphate | cytosol | 3.5.4.16 | SO1_RS17365 | -
Formamidopyrimidine Nucleoside Triphosphate 7, 8-8, 9-Dihydrolase | Formamidopyrimidine nucleoside triphosphate + H2O -> 2,5-Diaminopyrimidine nucleoside triphosphate + Formate + H+ | cytosol | 3.5.4.16 | SO1_RS17365 | -
GTP 7, 8-8, 9-Dihydrolase | 2,5-Diaminopyrimidine nucleoside triphosphate -> 2,5-Diamino-6-(5-triphosphoryl-3,4-trihydroxy-2-oxopentyl)- amino-4-oxopyrimidine | cytosol | 3.5.4.16 | SO1_RS17365 | -
2-Amino-4-Hydroxy-6- (Erythro-1, 2, 3-Trihydroxypropyl) Dihydropteridine Triphosphate 7, 8-8, 9-Dihydrolase | 7,8-dihydroneopterin 3-triphosphate(4-) + H2O -> 2,5-Diamino-6-(5-triphosphoryl-3,4-trihydroxy-2-oxopentyl)- amino-4-oxopyrimidine | cytosol | 3.5.4.16 | SO1_RS17365 | -